Peptidoglycan biosynthesis in Bacteroides thetaiotaomicron
Subsystem of 818.0 (lanl/friendlyNets), a genome-scale metabolic model of Bacteroides thetaiotaomicron. It holds 7 reactions and 6 genes.
The model file names no subsystems; reactions are grouped by the subsystem or pathway that their identifiers have in BiGG, VMH, KEGG or MetaCyc, so a group may be only a fragment of its pathway.

1. UDP-N-acetylmuramoyl-L-alanyl-D-glutamyl-L-lysine:alanyl-D-alanine (rxn03141_c0), EC 6.3.2.10
   Ala-Ala + UDP-N-acetylmuramoyl-L-alanyl-gamma-D-glutamyl-L-lysine + ATP -> ADP + Phosphate + H+ + UDPMurAc(oyl-L-Ala-D-gamma-Glu-L-Lys-D-Ala-D-Ala)  (cytosol)
   Genes: FE838_RS10010 or WP_008762589.1

2. UDPMurAc(oyl-L-Ala-D-gamma-Glu-L-Lys-D-Ala-D-Ala):undecaprenyl-phosphate phospho-N-acetylmuramoyl-pentapeptide-transferase (rxn03903_c0), EC 2.7.8.13
   Undecaprenylphosphate + UDPMurAc(oyl-L-Ala-D-gamma-Glu-L-Lys-D-Ala-D-Ala) <-> MurAc(oyl-L-Ala-D-gamma-Glu-L-Lys-D-Ala-D-Ala)-diphospho- undecaprenol + UMP  (cytosol)
   Genes: mraY

3. UDP-N-acetylmuramoyl-L-alanyl-gamma-D-glutamyl-meso-2,6-diaminopimeloyl-D-alanyl-D-alanine:undecaprenyl-phosphate phospho-N-acetylmuramoyl-pentapeptide-transferase (rxn03904_c0), EC 2.7.8.13
   UDP-N-acetylmuramoyl-L-alanyl-D-glutamyl-6-carboxy-L-lysyl-D-alanyl- D-alanine + Undecaprenylphosphate <-> UMP + Undecaprenyl-diphospho-N-acetylmuramoyl-L-alanyl-D-glutamyl-meso-2-6-diaminopimeloyl-D-alanyl-D-alanine  (cytosol)
   Genes: mraY

4. UDP-N-acetyl-D-glucosamine:undecaprenyl-diphospho-N-acetylmuramoyl-L-alanyl-gamma-D-glutamyl-meso-2,6-diaminopimeloyl-D-alanyl-D-alanine 4-beta-N-acetylglucosaminlytransferase (rxn03408_c0), EC 2.4.1.227
   UDP-N-acetylglucosamine + Undecaprenyl-diphospho-N-acetylmuramoyl-L-alanyl-D-glutamyl-meso-2-6-diaminopimeloyl-D-alanyl-D-alanine <-> Undecaprenyl-diphospho-N-acetylmuramoyl--N-acetylglucosamine-L-ala-D-glu-meso-2-6-diaminopimeloyl-D-ala-D-ala + UDP  (cytosol)
   Genes: murG

5. UDP-N-acetyl-D-glucosamine:N-acetyl-alpha-D-muramyl(oyl-L-Ala-gamma-D-Glu-L-Lys-D-Ala-D-Ala)-diphosphoundecaprenol 4-beta-N-acetylglucosaminlytransferase (rxn03933_c0), EC 2.4.1.227
   UDP-N-acetylglucosamine + MurAc(oyl-L-Ala-D-gamma-Glu-L-Lys-D-Ala-D-Ala)-diphospho- undecaprenol <-> UDP + Undecaprenyl-diphospho-N-acetylmuramoyl-(N-acetylglucosamine)-L-alanyl-gamma-D-glutamyl-L-lysyl-D-alanyl-D-alanine  (cytosol)
   Genes: murG

6. Undecaprenyl-diphospho-N-acetylmuramoyl-(N-acetylglucosamine)-L-alanyl-gamma-D-glutamyl-L-lysyl-D-alanyl-D-alanine:ammonia ligase (ADP-forming) (rxn03407_c0), EC 6.3.5.-
   Undecaprenyl-diphospho-N-acetylmuramoyl-(N-acetylglucosamine)-L-alanyl-gamma-D-glutamyl-L-lysyl-D-alanyl-D-alanine + ATP + NH3 -> Undecaprenyl-diphospho-N-acetylmuramoyl-(N-acetylglucosamine)-L-alanyl-D-isoglutaminyl-L-lysyl-D-alanyl-D-alanine + ADP + Phosphate + H+  (cytosol)
   Genes: WP_055217978.1

7. Undecaprenyl-diphosphate phosphohydrolase (rxn03901_c0), EC 3.6.1.27
   H2O + Bactoprenyl diphosphate -> Phosphate + 2 H+ + Undecaprenylphosphate  (cytosol)
   Genes: WP_008762819.1

Genes: murG, mraY, WP_055217978.1, FE838_RS10010, WP_008762589.1, WP_008762819.1